A KEGG organism pathway
Organism: Capnocytophaga sp. oral taxon 323 (Prokaryotes > Bacteria > Bacteroidota > Capnocytophaga)
Projected from a reference pathway through KEGG orthologs, so not all of it need apply to this organism.

Genes:
  AM608_05540: glycerophosphotransferase [K02851; EC 2.7.8.33, 2.7.8.35]

The pathway described above: O-Antigen repeat unit biosynthesis - Capnocytophaga sp. oral taxon 323
KEGG pathway col00542
Class: Metabolism > Glycan biosynthesis and metabolism

O-antigen is a repetitive glycan polymer synthesized as the most variable part in the lipopolysaccharide (LPS) biosynthesis (map00541). Structural diversity of O-antigen repeat units results from genetic diversity as summarized here for completely sequenced Escherichia coli genomes, many of which are for pathogenic strains.
